A KEGG organism pathway
Organism: Streptomyces griseoincarnatus (Prokaryotes > Bacteria > Actinomycetota > Streptomyces) (part 8 of 8)
Projected from a reference pathway through KEGG orthologs, so not all of it need apply to this organism.

## Further reactions
Glutathione disulfide <=> Glutathione. Hydrogen peroxide + 2 Glutathione <=> Glutathione disulfide + 2 H2O (R00274, EC 1.11.1.9). Catalysed by glutathione peroxidase: UBV09_14390.
L-Fuculose 1-phosphate <=> Glycerone phosphate. L-Fuculose 1-phosphate <=> Glycerone phosphate + (S)-Lactaldehyde (R02262, EC 4.1.2.17). Catalysed by L-fuculose-phosphate aldolase: UBV09_07505.
L-Fucose <=> L-Fucono-1,5-lactone. L-Fucose + NAD+ <=> L-Fucono-1,5-lactone + NADH + H+ (R08926, EC 1.1.1.122). Catalysed by D-threo-aldose 1-dehydrogenase: UBV09_30780.
Nitroalkane <=> Nitrite. Ethylnitronate + Oxygen + Reduced FMN <=> Acetaldehyde + Nitrite + FMN + H2O (R00025, EC 1.13.12.16). Catalysed by nitronate monooxygenase: UBV09_11005.
Peptide <=> L-Proline. Peptide + H2O <=> L-Proline + Peptide (R00135, EC 3.4.11.5). Catalysed by proline iminopeptidase: pip (UBV09_08270).
4-Hydroxy-2-oxoglutarate <=> Glyoxylate. 4-Hydroxy-2-oxoglutarate <=> Pyruvate + Glyoxylate (R00470, EC 4.1.3.42). Catalysed by 2-dehydro-3-deoxyphosphogluconate aldolase / (4S)-4-hydroxy-2-oxoglutarate aldolase: eda.
L-Asparagine <=> L-Aspartate. ATP + L-Aspartate + L-Glutamine + H2O <=> AMP + Diphosphate + L-Asparagine + L-Glutamate (R00578, EC 6.3.5.4). Catalysed by asparagine synthase (glutamine-hydrolysing): UBV09_18450, asnB (UBV09_26060), UBV09_31955.
ITP <=> IMP. ITP + H2O <=> IMP + Diphosphate (R00720, EC 3.6.1.66). Catalysed by XTP/dITP diphosphohydrolase: rdgB.
ITP <=> IDP. ATP + IDP <=> ADP + ITP (R00722, EC 2.7.4.6). Catalysed by nucleoside-diphosphate kinase: ndk.
Ethanol <=> Acetaldehyde. Ethanol + NADP+ <=> Acetaldehyde + NADPH + H+ (R00746, EC 1.1.1.2). Catalysed by alcohol dehydrogenase (NADP+): UBV09_21385, UBV09_30575.
Ethanol <=> Acetaldehyde. Ethanol + NAD+ <=> Acetaldehyde + NADH + H+ (R00754, EC 1.1.1.1). Catalysed by alcohol dehydrogenase: UBV09_03475; S-(hydroxymethyl)glutathione dehydrogenase / alcohol dehydrogenase: UBV09_06805; acetaldehyde dehydrogenase / alcohol dehydrogenase: adhE; alcohol dehydrogenase, propanol-preferring: adhP.
Dolichyl phosphate D-mannose <=> GDP-mannose + Dolichyl phosphate. GDP-mannose + Dolichyl phosphate <=> GDP + Dolichyl phosphate D-mannose (R01009, EC 2.4.1.83). Catalysed by dolichol-phosphate mannosyltransferase: UBV09_05360.
D-Ribose <=> D-Ribose 5-phosphate. ATP + D-Ribose <=> ADP + D-Ribose 5-phosphate (R01051, EC 2.7.1.15). Catalysed by ribokinase: UBV09_11955.
Butanal <=> Butanoyl-CoA. Butanal + CoA + NAD+ <=> Butanoyl-CoA + NADH + H+ (R01172, EC 1.2.1.10). Catalysed by acetaldehyde dehydrogenase / alcohol dehydrogenase: adhE.
5-Methylcytosine <=> Thymine. 5-Methylcytosine + H2O <=> Thymine + Ammonia (R01411, EC 3.5.4.1). Catalysed by cytosine/creatinine deaminase: UBV09_19915; cytosine/creatinine deaminase: UBV09_19300.
1,4-beta-D-Xylan <=> D-Xylose. D-Xylose + 1,4-beta-D-Xylan <=> 1,4-beta-D-Xylan + H2O (R01433, EC 3.2.1.37). Catalysed by xylan 1,4-beta-xylosidase: UBV09_26475, UBV09_26645.
D-Xylose <=> D-Xylulose (R01432, EC 5.3.1.5). Catalysed by xylose isomerase: xylA.
D-Xylose <=> Xylitol. Xylitol + Oxygen <=> D-Xylose + Hydrogen peroxide (R07152, EC 1.1.3.41). Catalysed by alditol oxidase: UBV09_27175.
Cob(I)alamin <=> Cobamide coenzyme. ATP + Cob(I)alamin <=> Triphosphate + Cobamide coenzyme (R01492, EC 2.5.1.17). Catalysed by cob(I)alamin adenosyltransferase: UBV09_23445; cob(I)alamin adenosyltransferase: cobO.
Deoxycytidine <=> dCMP. dCMP + H2O <=> Deoxycytidine + Orthophosphate (R01664, EC 3.1.3.5). Catalysed by 5'-nucleotidase: UBV09_15665; 5'-nucleotidase: UBV09_12490.
Pyridoxal <=> Pyridoxine. Pyridoxine + NADP+ <=> Pyridoxal + NADPH + H+ (R01708, EC 1.1.1.65). Catalysed by pyridoxine 4-dehydrogenase: UBV09_14995.
Pyridoxal <=> Pyridoxamine. Pyridoxamine + H2O + Oxygen <=> Pyridoxal + Ammonia + Hydrogen peroxide (R01710, EC 1.4.3.5). Catalysed by pyridoxamine 5'-phosphate oxidase: UBV09_14540, pdxH.
Pyridoxal <=> Pyridoxine. Pyridoxine + Oxygen <=> Pyridoxal + Hydrogen peroxide (R01711, EC 1.4.3.5). Catalysed by pyridoxamine 5'-phosphate oxidase: UBV09_14540, pdxH.
(R)-S-Lactoylglutathione <=> (R)-Lactate. (R)-S-Lactoylglutathione + H2O <=> Glutathione + (R)-Lactate (R01736, EC 3.1.2.6). Catalysed by hydroxyacylglutathione hydrolase: UBV09_05750.
O-Acetyl-L-homoserine <=> L-Homocysteine. O-Acetyl-L-homoserine + Thiosulfate + Thioredoxin + H+ <=> L-Homocysteine + Sulfite + Thioredoxin disulfide + Acetate (R02026). Catalysed by cystathionine gamma-synthase: UBV09_21405.
Imidazole-4-acetaldehyde <=> Imidazole-4-acetate. Imidazole-4-acetaldehyde + NAD+ + H2O <=> Imidazole-4-acetate + NADH + H+ (R04065, EC 1.2.1.3). Catalysed by aldehyde dehydrogenase (NAD+): UBV09_06810, UBV09_18540, UBV09_21270.
Mannitol <=> D-Mannitol 1-phosphate. D-Mannitol 1-phosphate + H2O <=> Mannitol + Orthophosphate (R02167, EC 3.1.3.22). Catalysed by mannitol-1-/sugar-/sorbitol-6-phosphatase: UBV09_06050, UBV09_09995.
Nicotinamide-beta-riboside <=> Nicotinamide. Nicotinamide-beta-riboside + Orthophosphate <=> Nicotinamide + alpha-D-Ribose 1-phosphate (R02294, EC 2.4.2.1). Catalysed by purine-nucleoside phosphorylase: UBV09_21290.
Nicotinamide-beta-riboside <=> Nicotinamide D-ribonucleotide. Nicotinamide D-ribonucleotide + H2O <=> Nicotinamide-beta-riboside + Orthophosphate (R02323, EC 3.1.3.5). Catalysed by 5'-nucleotidase: UBV09_15665; 5'-nucleotidase: UBV09_12490.
Nicotinamide D-ribonucleotide <=> NAD+. NAD+ + H2O <=> AMP + Nicotinamide D-ribonucleotide (R00103, EC 3.6.1.22). Catalysed by NAD+ diphosphatase: nudC.
Nicotinamide D-ribonucleotide <=> NAD+. ATP + Nicotinamide D-ribonucleotide <=> Diphosphate + NAD+ (R00137, EC 2.7.7.18). Catalysed by nicotinate-nucleotide adenylyltransferase: nadD.
Nicotinamide D-ribonucleotide <=> Nicotinate D-ribonucleotide. Nicotinamide D-ribonucleotide + H2O <=> Nicotinate D-ribonucleotide + Ammonia (R02322, EC 3.5.1.42). Catalysed by nicotinamide-nucleotide amidase: UBV09_25015.
L-Rhamnose <=> L-Rhamnulose (R02437, EC 5.3.1.14). Catalysed by L-rhamnose isomerase / sugar isomerase: rhaI (UBV09_31160).
L-Rhamnulose <=> L-Rhamnulose 1-phosphate. ATP + L-Rhamnulose <=> ADP + L-Rhamnulose 1-phosphate (R03014, EC 2.7.1.5). Catalysed by rhamnulokinase: UBV09_31150.
Deoxycytidine <=> Deoxyuridine. Deoxycytidine + H2O <=> Deoxyuridine + Ammonia (R02485, EC 3.5.4.5). Catalysed by cytidine deaminase: UBV09_21165, UBV09_32380.
Deoxyuridine <=> dUMP. ATP + Deoxyuridine <=> ADP + dUMP (R02099, EC 2.7.1.21). Catalysed by thymidine kinase: UBV09_25405.
Deoxyuridine <=> dUMP. dUMP + H2O <=> Deoxyuridine + Orthophosphate (R02102, EC 3.1.3.5). Catalysed by 5'-nucleotidase: UBV09_15665; 5'-nucleotidase: UBV09_12490.
Deoxyuridine <=> Uracil. Deoxyuridine + Orthophosphate <=> Uracil + 2-Deoxy-D-ribose 1-phosphate (R02484, EC 2.4.2.4, 2.4.2.1). Catalysed by thymidine phosphorylase: UBV09_21170; purine-nucleoside phosphorylase: UBV09_21290.
beta-D-Fructose 6-phosphate <=> alpha-D-Glucose 6-phosphate. alpha-D-Glucose 6-phosphate <=> beta-D-Fructose 6-phosphate (R02740, EC 5.3.1.9). Catalysed by glucose-6-phosphate isomerase: pgi.
2-Deoxy-D-ribose 5-phosphate <=> D-Glyceraldehyde 3-phosphate. 2-Deoxy-D-ribose 5-phosphate <=> D-Glyceraldehyde 3-phosphate + Acetaldehyde (R01066, EC 4.1.2.4). Catalysed by deoxyribose-phosphate aldolase: deoC (UBV09_21275).
2-Deoxy-D-ribose 5-phosphate <=> Deoxyribose. 2-Deoxy-D-ribose 5-phosphate + ADP <=> Deoxyribose + ATP (R02750, EC 2.7.1.15). Catalysed by ribokinase: UBV09_11955.
3-Oxoacyl-[acyl-carrier protein] <=> (3R)-3-Hydroxyacyl-[acyl-carrier protein]. (3R)-3-Hydroxyacyl-[acyl-carrier protein] + NADP+ <=> 3-Oxoacyl-[acyl-carrier protein] + NADPH + H+ (R02767, EC 1.1.1.100). Catalysed by 3-oxoacyl-[acyl-carrier protein] reductase: UBV09_04690, fabG, UBV09_07435, UBV09_19390, UBV09_27655, UBV09_28955.
UDP-N-acetylmuramoyl-L-alanine <=> UDP-N-acetylmuramoyl-L-alanyl-D-glutamate. ATP + UDP-N-acetylmuramoyl-L-alanine + D-Glutamate <=> ADP + Orthophosphate + UDP-N-acetylmuramoyl-L-alanyl-D-glutamate (R02783, EC 6.3.2.9). Catalysed by UDP-N-acetylmuramoylalanine--D-glutamate ligase: murD (UBV09_08750).
UDP-N-acetylmuramoyl-L-alanyl-gamma-D-glutamyl-L-lysine <=> UDPMurNAc(oyl-L-Ala-D-gamma-Glu-L-Lys-D-Ala-D-Ala). ATP + UDP-N-acetylmuramoyl-L-alanyl-gamma-D-glutamyl-L-lysine + D-Alanyl-D-alanine <=> ADP + Orthophosphate + UDPMurNAc(oyl-L-Ala-D-gamma-Glu-L-Lys-D-Ala-D-Ala) (R04573, EC 6.3.2.10). Catalysed by UDP-N-acetylmuramoyl-tripeptide--D-alanyl-D-alanine ligase: murF.
UDPMurNAc(oyl-L-Ala-D-gamma-Glu-L-Lys-D-Ala-D-Ala) <=> MurAc(oyl-L-Ala-D-gamma-Glu-L-Lys-D-Ala-D-Ala)-diphospho-undecaprenol. UDPMurNAc(oyl-L-Ala-D-gamma-Glu-L-Lys-D-Ala-D-Ala) + di-trans,poly-cis-Undecaprenyl phosphate <=> UMP + MurAc(oyl-L-Ala-D-gamma-Glu-L-Lys-D-Ala-D-Ala)-diphospho-undecaprenol (R05629, EC 2.7.8.13). Catalysed by phospho-N-acetylmuramoyl-pentapeptide-transferase: mraY.
MurAc(oyl-L-Ala-D-gamma-Glu-L-Lys-D-Ala-D-Ala)-diphospho-undecaprenol <=> Undecaprenyl-diphospho-N-acetylmuramoyl-(N-acetylglucosamine)-L-alanyl-gamma-D-glutamyl-L-lysyl-D-alanyl-D-alanine. MurAc(oyl-L-Ala-D-gamma-Glu-L-Lys-D-Ala-D-Ala)-diphospho-undecaprenol + UDP-N-acetyl-alpha-D-glucosamine <=> Undecaprenyl-diphospho-N-acetylmuramoyl-(N-acetylglucosamine)-L-alanyl-gamma-D-glutamyl-L-lysyl-D-alanyl-D-alanine + UDP (R05662, EC 2.4.1.227). Catalysed by UDP-N-acetylglucosamine--N-acetylmuramyl-(pentapeptide) pyrophosphoryl-undecaprenol N-acetylglucosamine transferase: murG.
Undecaprenyl-diphospho-N-acetylmuramoyl-(N-acetylglucosamine)-L-alanyl-gamma-D-glutamyl-L-lysyl-D-alanyl-D-alanine <=> Undecaprenyl-diphospho-N-acetylmuramoyl-(N-acetylglucosamine)-L-alanyl-D-isoglutaminyl-L-lysyl-D-alanyl-D-alanine. ATP + Undecaprenyl-diphospho-N-acetylmuramoyl-(N-acetylglucosamine)-L-alanyl-gamma-D-glutamyl-L-lysyl-D-alanyl-D-alanine + Ammonia <=> ADP + Orthophosphate + Undecaprenyl-diphospho-N-acetylmuramoyl-(N-acetylglucosamine)-L-alanyl-D-isoglutaminyl-L-lysyl-D-alanyl-D-alanine (R05030, EC 6.3.5.13). Catalysed by lipid II isoglutaminyl synthase (glutamine-hydrolysing): UBV09_04370; lipid II isoglutaminyl synthase (glutamine-hydrolysing): UBV09_04365.
XTP <=> Xanthosine 5'-phosphate. XTP + H2O <=> Xanthosine 5'-phosphate + Diphosphate (R02720, EC 3.6.1.66). Catalysed by XTP/dITP diphosphohydrolase: rdgB.
Pantetheine <=> Pantetheine 4'-phosphate. ATP + Pantetheine <=> ADP + Pantetheine 4'-phosphate (R02971, EC 2.7.1.33). Catalysed by type I pantothenate kinase: coaA; type III pantothenate kinase: UBV09_18705.
UDP-N-acetylmuramoyl-L-alanine <=> UDP-N-acetylmuramate. ATP + UDP-N-acetylmuramate + L-Alanine <=> ADP + Orthophosphate + UDP-N-acetylmuramoyl-L-alanine (R03193, EC 6.3.2.8). Catalysed by UDP-N-acetylmuramate--alanine ligase: murC (UBV09_26765).
O-Acetyl-L-homoserine <=> L-Cystathionine. O-Acetyl-L-homoserine + L-Cysteine <=> L-Cystathionine + Acetate (R03217, EC 2.5.1.48). Catalysed by cystathionine gamma-synthase: UBV09_21405.
4-Trimethylammoniobutanal <=> 4-Trimethylammoniobutanoate. 4-Trimethylammoniobutanal + NAD+ + H2O <=> 4-Trimethylammoniobutanoate + NADH + H+ (R03283, EC 1.2.1.3). Catalysed by aldehyde dehydrogenase (NAD+): UBV09_06810, UBV09_18540, UBV09_21270.
3-(2,3-Dihydroxyphenyl)propanoate <=> 2-Hydroxy-6-oxonona-2,4-diene-1,9-dioate. 3-(2,3-Dihydroxyphenyl)propanoate + Oxygen <=> 2-Hydroxy-6-oxonona-2,4-diene-1,9-dioate (R04376, EC 1.13.11.16). Catalysed by 2,3-dihydroxyphenylpropionate 1,2-dioxygenase: UBV09_30325.
2-Carboxy-2,5-dihydro-5-oxofuran-2-acetate <=> 2-Oxo-2,3-dihydrofuran-5-acetate. 2-Carboxy-2,5-dihydro-5-oxofuran-2-acetate <=> 2-Oxo-2,3-dihydrofuran-5-acetate + CO2 (R03470, EC 4.1.1.44). Catalysed by 4-carboxymuconolactone decarboxylase: UBV09_31760; 3-oxoadipate enol-lactonase / 4-carboxymuconolactone decarboxylase: UBV09_28150.
2',3'-Cyclic AMP <=> 3'-AMP. 2',3'-Cyclic AMP + H2O <=> 3'-AMP (R03537, EC 3.1.4.16). Catalysed by 2',3'-cyclic-nucleotide 2'-phosphodiesterase / 3'-nucleotidase: UBV09_08405.
3'-AMP <=> Adenosine. 3'-AMP + H2O <=> Adenosine + Orthophosphate (R01562, EC 3.1.3.6). Catalysed by 2',3'-cyclic-nucleotide 2'-phosphodiesterase / 3'-nucleotidase: UBV09_08405.
2',3'-Cyclic UMP <=> 3'-UMP. 2',3'-Cyclic UMP + H2O <=> 3'-UMP (R03538, EC 3.1.4.16). Catalysed by 2',3'-cyclic-nucleotide 2'-phosphodiesterase / 3'-nucleotidase: UBV09_08405.
3'-UMP <=> Uridine. 3'-UMP + H2O <=> Uridine + Orthophosphate (R01877, EC 3.1.3.6). Catalysed by 2',3'-cyclic-nucleotide 2'-phosphodiesterase / 3'-nucleotidase: UBV09_08405.
Carbamate <=> Carbamoyl phosphate. ATP + Carbamate <=> ADP + Carbamoyl phosphate (R01395, EC 6.3.5.5). Catalysed by carbamoyl-phosphate synthase large subunit: carB; carbamoyl-phosphate synthase small subunit: carA.
D-Allose 6-phosphate <=> D-Allulose 6-phosphate (R09030, EC 5.3.1.6). Catalysed by ribose 5-phosphate isomerase B: UBV09_04435, UBV09_11450.
L-Selenocysteine <=> L-Alanine + Hydrogen selenide. L-Selenocysteine + Reduced acceptor <=> Hydrogen selenide + L-Alanine + Acceptor (R03599, EC 4.4.1.16). Catalysed by cysteine desulfurase / selenocysteine lyase: UBV09_00745, UBV09_07890.
Phylloquinone <=> Phylloquinol. Phylloquinone + NADH + H+ <=> Phylloquinol + NAD+ (R03816, EC 1.6.5.2). Catalysed by NAD(P)H dehydrogenase (quinone): UBV09_33535; NAD(P)H dehydrogenase (quinone): UBV09_19790.
Glutaminyl-tRNA <=> L-Glutamyl-tRNA(Gln). Glutaminyl-tRNA + L-Glutamate + Orthophosphate + ADP <=> L-Glutamyl-tRNA(Gln) + L-Glutamine + ATP + H2O (R03905, EC 6.3.5.7). Catalysed by aspartyl-tRNA(Asn)/glutamyl-tRNA(Gln) amidotransferase subunit A: UBV09_12400, gatA (UBV09_23965), UBV09_25670; aspartyl-tRNA(Asn)/glutamyl-tRNA(Gln) amidotransferase subunit B: gatB (UBV09_23975); aspartyl-tRNA(Asn)/glutamyl-tRNA(Gln) amidotransferase subunit C: gatC (UBV09_23960).
2',3'-Cyclic CMP <=> 3'-CMP. 2',3'-Cyclic CMP + H2O <=> 3'-CMP (R03929, EC 3.1.4.16). Catalysed by 2',3'-cyclic-nucleotide 2'-phosphodiesterase / 3'-nucleotidase: UBV09_08405.
3'-CMP <=> Cytidine. 3'-CMP + H2O <=> Cytidine + Orthophosphate (R02370, EC 3.1.3.6). Catalysed by 2',3'-cyclic-nucleotide 2'-phosphodiesterase / 3'-nucleotidase: UBV09_08405.
3-Hydroxyisovaleryl-CoA <=> 3-Methylcrotonyl-CoA. 3-Hydroxyisovaleryl-CoA <=> 3-Methylcrotonyl-CoA + H2O (R04137, EC 4.2.1.17). Catalysed by enoyl-CoA hydratase: UBV09_23795; 3-hydroxyacyl-CoA dehydrogenase / enoyl-CoA hydratase / 3-hydroxybutyryl-CoA epimerase: UBV09_29595.
Globoside <=> alpha-D-Galactosyl-(1->4)-beta-D-galactosyl-(1->4)-beta-D-glucosyl-(1<->1)-ceramide. alpha-D-Galactosyl-(1->4)-beta-D-galactosyl-(1->4)-beta-D-glucosyl-(1<->1)-ceramide + N-Acetyl-D-galactosamine <=> Globoside + H2O (R04184, EC 3.2.1.52). Catalysed by hexosaminidase: UBV09_12930, UBV09_21020.
alpha-D-Galactosyl-(1->4)-beta-D-galactosyl-(1->4)-beta-D-glucosyl-(1<->1)-ceramide <=> Lactosylceramide. alpha-D-Galactosyl-(1->4)-beta-D-galactosyl-(1->4)-beta-D-glucosyl-(1<->1)-ceramide + H2O <=> D-Galactose + Lactosylceramide (R03618, EC 3.2.1.22). Catalysed by alpha-galactosidase: UBV09_27965, UBV09_31970.
(2S,3S)-3-Hydroxy-2-methylbutanoyl-CoA <=> 2-Methylacetoacetyl-CoA. (2S,3S)-3-Hydroxy-2-methylbutanoyl-CoA + NAD+ <=> 2-Methylacetoacetyl-CoA + NADH + H+ (R04203, EC 1.1.1.35). Catalysed by 3-hydroxyacyl-CoA dehydrogenase / enoyl-CoA hydratase / 3-hydroxybutyryl-CoA epimerase: UBV09_29595.
(2S,3S)-3-Hydroxy-2-methylbutanoyl-CoA <=> 2-Methylbut-2-enoyl-CoA. (2S,3S)-3-Hydroxy-2-methylbutanoyl-CoA <=> 2-Methylbut-2-enoyl-CoA + H2O (R04204, EC 4.2.1.17). Catalysed by enoyl-CoA hydratase: UBV09_23795; 3-hydroxyacyl-CoA dehydrogenase / enoyl-CoA hydratase / 3-hydroxybutyryl-CoA epimerase: UBV09_29595.
2-Methylbut-2-enoyl-CoA <=> (S)-2-Methylbutanoyl-CoA. (S)-2-Methylbutanoyl-CoA + Acceptor <=> 2-Methylbut-2-enoyl-CoA + Reduced acceptor (R03172, EC 1.3.8.5, 1.3.8.7). Catalysed by acyl-CoA dehydrogenase: UBV09_06720, UBV09_26195; short-chain 2-methylacyl-CoA dehydrogenase: UBV09_12150.
4-Hydroxyphenylethanol <=> 4-Hydroxyphenylacetaldehyde. 4-Hydroxyphenylethanol + NAD+ <=> 4-Hydroxyphenylacetaldehyde + NADH + H+ (R04304, EC 1.1.1.90). Catalysed by aryl-alcohol dehydrogenase: UBV09_00535.
O-1-Alk-1-enyl-2-acyl-sn-glycero-3-phosphoethanolamine <=> 1-Alkenyl-2-acylglycerol. O-1-Alk-1-enyl-2-acyl-sn-glycero-3-phosphoethanolamine + H2O <=> 1-Alkenyl-2-acylglycerol + Ethanolamine phosphate (R07381, EC 3.1.4.3). Catalysed by phospholipase C: UBV09_00505.
N-Acetyl-D-galactosaminyl-(N-acetylneuraminyl)-D-galactosyl-D-glucosylceramide <=> GM3. N-Acetyl-D-galactosaminyl-(N-acetylneuraminyl)-D-galactosyl-D-glucosylceramide + H2O <=> GM3 + N-Acetyl-D-galactosamine (R04586, EC 3.2.1.52). Catalysed by hexosaminidase: UBV09_12930, UBV09_21020.
3-(3-Hydroxyphenyl)propanoic acid <=> 3-(2,3-Dihydroxyphenyl)propanoate. 3-(3-Hydroxyphenyl)propanoic acid + Oxygen + NADH + H+ <=> 3-(2,3-Dihydroxyphenyl)propanoate + H2O + NAD+ (R06786, EC 1.14.13.127). Catalysed by 3-(3-hydroxy-phenyl)propionate hydroxylase: UBV09_25105, UBV09_30300.
Phenylpropanoate <=> cis-3-(Carboxy-ethyl)-3,5-cyclo-hexadiene-1,2-diol. Phenylpropanoate + Oxygen + NADH + H+ <=> cis-3-(Carboxy-ethyl)-3,5-cyclo-hexadiene-1,2-diol + NAD+ (R06782, EC 1.14.12.19). Catalysed by 3-phenylpropionate/trans-cinnamate dioxygenase ferredoxin reductase component: UBV09_08860, UBV09_10600; 3-phenylpropionate/trans-cinnamate dioxygenase ferredoxin component: UBV09_07900.
5-Hydroxyindoleacetaldehyde <=> 5-Hydroxyindoleacetate. 5-Hydroxyindoleacetaldehyde + NAD+ + H2O <=> 5-Hydroxyindoleacetate + H+ + NADH (R04903, EC 1.2.1.3). Catalysed by aldehyde dehydrogenase (NAD+): UBV09_06810, UBV09_18540, UBV09_21270.
Se-Methyl-L-selenocysteine <=> Methaneselenol. Se-Methyl-L-selenocysteine + H2O <=> Pyruvate + Ammonia + Methaneselenol (R09366, EC 4.4.1.1). Catalysed by cystathionine gamma-lyase: UBV09_16675.
L-Selenocysteine <=> L-Selenocystathionine. O-Phosphorylhomoserine + L-Selenocysteine <=> L-Selenocystathionine + Orthophosphate (R04944, EC 2.5.1.48). Catalysed by cystathionine gamma-synthase: UBV09_21405.
L-Selenocystathionine <=> Selenohomocysteine. L-Selenocystathionine + H2O <=> Selenohomocysteine + Ammonia + Pyruvate (R04941, EC 4.4.1.13). Catalysed by cysteine-S-conjugate beta-lyase: UBV09_31530.
Selenohomocysteine <=> L-Selenomethionine. Selenohomocysteine + 5-Methyltetrahydropteroyltri-L-glutamate <=> L-Selenomethionine + Tetrahydropteroyltri-L-glutamate (R09365, EC 2.1.1.13). Catalysed by 5-methyltetrahydrofolate--homocysteine methyltransferase: metH.
L-Selenomethionine <=> Methaneselenol. L-Selenomethionine + H2O <=> Methaneselenol + Ammonia + 2-Oxobutanoate (R04770, EC 4.4.1.1, 4.4.1.11). Catalysed by cystathionine gamma-lyase: UBV09_16675; methionine-gamma-lyase: UBV09_04675.
L-Selenomethionine <=> Selenomethionyl-tRNA(Met). ATP + L-Selenomethionine + tRNA(Met) <=> AMP + Diphosphate + Selenomethionyl-tRNA(Met) (R04773, EC 6.1.1.10). Catalysed by methionyl-tRNA synthetase: metG (UBV09_17310).
L-Selenocysteine <=> L-Selenocystathionine. O-Succinyl-L-homoserine + L-Selenocysteine <=> L-Selenocystathionine + Succinate (R04946, EC 2.5.1.48). Catalysed by cystathionine gamma-synthase: UBV09_21405.
GA2 <=> Lactosylceramide. GA2 + H2O <=> Lactosylceramide + N-Acetyl-D-galactosamine (R03492, EC 3.2.1.52). Catalysed by hexosaminidase: UBV09_12930, UBV09_21020.
2',3'-Cyclic GMP <=> Guanosine 3'-phosphate. 2',3'-Cyclic GMP + H2O <=> Guanosine 3'-phosphate (R05135, EC 3.1.4.16). Catalysed by 2',3'-cyclic-nucleotide 2'-phosphodiesterase / 3'-nucleotidase: UBV09_08405.
Guanosine 3'-phosphate <=> Guanosine. Guanosine 3'-phosphate + H2O <=> Guanosine + Orthophosphate (R02148, EC 3.1.3.6). Catalysed by 2',3'-cyclic-nucleotide 2'-phosphodiesterase / 3'-nucleotidase: UBV09_08405.
trans-3-Chloroacrylic acid <=> trans-3-Chloroallyl aldehyde. trans-3-Chloroallyl aldehyde + H2O <=> trans-3-Chloroacrylic acid + 2 H+ (R05237, EC 1.2.1.3). Catalysed by aldehyde dehydrogenase (NAD+): UBV09_06810, UBV09_18540, UBV09_21270.
trans-3-Chloroallyl aldehyde <=> trans-3-Chloro-2-propene-1-ol. trans-3-Chloro-2-propene-1-ol + NAD+ <=> trans-3-Chloroallyl aldehyde + NADH + H+ (R05233, EC 1.1.1.1). Catalysed by alcohol dehydrogenase: UBV09_03475; S-(hydroxymethyl)glutathione dehydrogenase / alcohol dehydrogenase: UBV09_06805; acetaldehyde dehydrogenase / alcohol dehydrogenase: adhE; alcohol dehydrogenase, propanol-preferring: adhP.
cis-3-Chloroacrylic acid <=> cis-3-Chloroallyl aldehyde. cis-3-Chloroallyl aldehyde + H2O <=> cis-3-Chloroacrylic acid + 2 H+ (R05238, EC 1.2.1.3). Catalysed by aldehyde dehydrogenase (NAD+): UBV09_06810, UBV09_18540, UBV09_21270.
cis-3-Chloroallyl aldehyde <=> cis-3-Chloro-2-propene-1-ol. cis-3-Chloro-2-propene-1-ol + NAD+ <=> cis-3-Chloroallyl aldehyde + NADH + H+ (R05234, EC 1.1.1.1). Catalysed by alcohol dehydrogenase: UBV09_03475; S-(hydroxymethyl)glutathione dehydrogenase / alcohol dehydrogenase: UBV09_06805; acetaldehyde dehydrogenase / alcohol dehydrogenase: adhE; alcohol dehydrogenase, propanol-preferring: adhP.
Chloroacetic acid <=> Chloroacetaldehyde. Chloroacetaldehyde + NAD+ + H2O <=> Chloroacetic acid + NADH + H+ (R05286, EC 1.2.1.3). Catalysed by aldehyde dehydrogenase (NAD+): UBV09_06810, UBV09_18540, UBV09_21270.
Chloroacetic acid <=> Glycolate. Chloroacetic acid + H2O <=> Glycolate + Hydrochloric acid (R05287, EC 3.8.1.3). Catalysed by haloacetate dehalogenase: UBV09_19205.
Adipate semialdehyde <=> Adipate. Adipate semialdehyde + NADP+ + H2O <=> Adipate + NADPH + H+ (R05099, EC 1.2.1.4). Catalysed by NADP-dependent aldehyde dehydrogenase: UBV09_07670.
cis-2-Chloro-4-carboxymethylenebut-2-en-1,4-olide <=> 2-Chloromaleylacetate. cis-2-Chloro-4-carboxymethylenebut-2-en-1,4-olide + H2O <=> 2-Chloromaleylacetate (R05511, EC 3.1.1.45). Catalysed by carboxymethylenebutenolidase: UBV09_02650.
Cobalt-precorrin 3 <=> Cobalt-precorrin 4. Cobalt-precorrin 3 + S-Adenosyl-L-methionine <=> Cobalt-precorrin 4 + S-Adenosyl-L-homocysteine (R05809, EC 2.1.1.131). Catalysed by cobalt-precorrin 5A hydrolase / cobalt-factor III methyltransferase / precorrin-3B C17-methyltransferase: cobJ.
L-Allothreonine <=> Glycine. L-Allothreonine <=> Glycine + Acetaldehyde (R06171, EC 4.1.2.48). Catalysed by threonine aldolase: UBV09_03950.
(R)-Lipoate <=> Lipoyl-AMP. ATP + (R)-Lipoate <=> Diphosphate + Lipoyl-AMP (R07770, EC 6.3.1.20). Catalysed by lipoate---protein ligase: UBV09_28245.
4-Fluoromuconolactone <=> 2-Maleylacetate. 4-Fluoromuconolactone + H2O <=> 2-Maleylacetate + Hydrofluoric acid (R08121, EC 3.1.1.45). Catalysed by carboxymethylenebutenolidase: UBV09_02650.
1D-chiro-Inositol <=> 1-Keto-D-chiro-inositol. 1D-chiro-Inositol + NAD+ <=> 1-Keto-D-chiro-inositol + NADH + H+ (R09951, EC 1.1.1.369). Catalysed by myo-inositol 2-dehydrogenase / D-chiro-inositol 1-dehydrogenase: UBV09_27685, UBV09_30025, UBV09_30035.
Linamarin <=> Acetone cyanohydrin. Linamarin + H2O <=> Acetone cyanohydrin + beta-D-Glucose (R10040, EC 3.2.1.21). Catalysed by beta-glucosidase: UBV09_24725; beta-glucosidase: UBV09_10880, UBV09_12265, UBV09_28945, UBV09_32410.
Propan-2-ol <=> Acetone. Propan-2-ol + NAD+ <=> Acetone + NADH + H+ (R10703, EC 1.1.1.-). Catalysed by alcohol dehydrogenase: UBV09_01760, UBV09_02505.
(S)-2-Aminobutanoate <=> 2-Oxobutanoate. (S)-2-Aminobutanoate + 2-Oxoglutarate <=> 2-Oxobutanoate + L-Glutamate (R10991, EC 2.6.1.42). Catalysed by branched-chain amino acid aminotransferase: UBV09_05950, UBV09_24090.
(S)-2-Aminobutanoate <=> gamma-L-Glutamyl-L-2-aminobutyrate. ATP + L-Glutamate + (S)-2-Aminobutanoate <=> ADP + Orthophosphate + gamma-L-Glutamyl-L-2-aminobutyrate (R10993, EC 6.3.2.2). Catalysed by glutamate---cysteine ligase: egtA.
(R)-Lipoate <=> Enzyme N6-(lipoyl)lysine. ATP + (R)-Lipoate + [Lipoyl-carrier protein]-L-lysine <=> Protein N6-(lipoyl)lysine + AMP + Diphosphate (R11143, EC 6.3.1.20). Catalysed by lipoate---protein ligase: UBV09_28245.
(R)-Lipoate <=> Lipoylprotein. ATP + (R)-Lipoate + Glycine cleavage system H <=> Lipoylprotein + AMP + Diphosphate (R12433, EC 6.3.1.20). Catalysed by lipoate---protein ligase: UBV09_28245.
Dihydrolipoate <=> Dihydrolipoyl-AMP. ATP + Dihydrolipoate <=> Dihydrolipoyl-AMP + Diphosphate (R12434). Catalysed by lipoate---protein ligase: UBV09_28245.
Bilirubin <=> Biliverdin. Bilirubin + Oxidised coenzyme F420-(gamma-Glu)n <=> Biliverdin + Reduced coenzyme F420-(gamma-Glu)n (R12481, EC 1.3.98.-). Catalysed by F420H(2)-dependent biliverdin reductase: UBV09_17770.
Daidzin <=> Daidzein. Daidzin + H2O <=> Daidzein + beta-D-Glucose (R13051, EC 3.2.1.21). Catalysed by beta-glucosidase: UBV09_24725; beta-glucosidase: UBV09_10880, UBV09_12265, UBV09_28945, UBV09_32410.
Acyl-[acyl-carrier protein] + Malonyl-[acyl-carrier protein] <=> 3-Oxoacyl-[acyl-carrier protein] + CO2 + Acyl-carrier protein (R02768, EC 2.3.1.179). Catalysed by 3-oxoacyl-[acyl-carrier-protein] synthase II: fabF, UBV09_22975.

## Other genes on the map
UBV09_13850: fatty acid desaturase [K00507; EC 1.14.19.1]
atpB (UBV09_23375): (GenBank) F0F1 ATP synthase subunit A [K02108]
UBV09_23385: F0F1 ATP synthase subunit B [K02109]
atpE (UBV09_23380): (GenBank) ATP synthase F0 subunit C [K02110]
atpA (UBV09_23395): (GenBank) F0F1 ATP synthase subunit alpha [K02111; EC 7.1.2.2, 7.2.2.1]
atpD (UBV09_23405): (GenBank) F0F1 ATP synthase subunit beta [K02112; EC 7.1.2.2, 7.2.2.1]
UBV09_23390: F0F1 ATP synthase subunit delta [K02113]
UBV09_23410: F0F1 ATP synthase subunit epsilon [K02114]
UBV09_23400: F0F1 ATP synthase subunit gamma [K02115]
ctaD (UBV09_01315): (GenBank) cytochrome c oxidase subunit I [K02274; EC 7.1.1.9]
ctaD (UBV09_09075): (GenBank) cytochrome c oxidase subunit I [K02274; EC 7.1.1.9]
ctaD (UBV09_27870): (GenBank) cytochrome c oxidase subunit I [K02274; EC 7.1.1.9]
coxB (UBV09_09080): (GenBank) cytochrome c oxidase subunit II [K02275; EC 7.1.1.9]
UBV09_09055: heme-copper oxidase subunit III [K02276; EC 7.1.1.9]
nagB (UBV09_22700): (GenBank) glucosamine-6-phosphate deaminase [K02564; EC 3.5.99.6]
UBV09_08770: penicillin-binding protein 2 [K03587; EC 3.4.16.4]
UBV09_02065: FAD-dependent oxidoreductase [K03885; EC 1.6.5.9]
UBV09_02830: NAD(P)/FAD-dependent oxidoreductase [K03885; EC 1.6.5.9]
UBV09_13660: NAD(P)/FAD-dependent oxidoreductase [K03885; EC 1.6.5.9]
UBV09_15875: NAD(P)/FAD-dependent oxidoreductase [K03885; EC 1.6.5.9]
UBV09_17505: FAD-dependent oxidoreductase [K03885; EC 1.6.5.9]
UBV09_26305: FAD-dependent oxidoreductase [K03885; EC 1.6.5.9]
UBV09_28475: FAD-dependent oxidoreductase [K03885; EC 1.6.5.9]
UBV09_09050: c-type cytochrome [K03889; EC 7.1.1.8]
UBV09_09045: Rieske 2Fe-2S domain-containing protein [K03890; EC 7.1.1.8]
UBV09_09040: cytochrome bc complex cytochrome b subunit [K03891; EC 7.1.1.8]
UBV09_27880: ubiquinol-cytochrome c reductase cytochrome b subunit [K03891; EC 7.1.1.8]
UBV09_07685: penicillin-binding transpeptidase domain-containing protein [K05364]
UBV09_17015: penicillin-binding protein 2 [K05364]
UBV09_22940: penicillin-binding protein 2 [K05364]
UBV09_21815: transglycosylase domain-containing protein [K05366; EC 2.4.99.28, 3.4.16.4]
mrdA (UBV09_11335): (GenBank) penicillin-binding protein 2 [K05515; EC 3.4.16.4]
UBV09_03360: serine hydrolase [K07258; EC 3.4.16.4]
UBV09_14415: D-alanyl-D-alanine carboxypeptidase [K07258; EC 3.4.16.4]
UBV09_17215: D-alanyl-D-alanine carboxypeptidase [K07258; EC 3.4.16.4]
UBV09_20925: DUF5136 domain-containing protein [K07258; EC 3.4.16.4]
UBV09_31565: D-alanyl-D-alanine carboxypeptidase [K07258; EC 3.4.16.4]
dacB (UBV09_18580): (GenBank) D-alanyl-D-alanine carboxypeptidase/D-alanyl-D-alanine-endopeptidase [K07259; EC 3.4.16.4, 3.4.21.-]
UBV09_33055: SidA/IucD/PvdA family monooxygenase [K10531; EC 1.14.13.195, 1.14.13.196]
UBV09_01795: DoxX family membrane protein [K16937; EC 1.8.5.2]
UBV09_20665: DoxX family protein [K16937; EC 1.8.5.2]
gntD (UBV09_00340): (GenBank) guanitoxin biosynthesis L-enduracididine beta-hydroxylase GntD [K20157; EC 1.14.11.40]
UBV09_28045: acyl-CoA desaturase [K22769; EC 1.14.19.-]
UBV09_28050: ferredoxin reductase [K22770]
UBV09_27905: glucose 1-dehydrogenase [K22969; EC 1.1.1.47]
UBV09_09070: cytochrome c oxidase subunit 4 [K27109; EC 7.1.1.9]

Name of this pathway: Metabolic pathways - Streptomyces griseoincarnatus
KEGG pathway sgro01100

## Modules complete in this genome
Valine/isoleucine biosynthesis, pyruvate => valine / 2-oxobutanoate => isoleucine (M00019)
Serine biosynthesis, glycerate-3P => serine (M00020)
GABA (gamma-Aminobutyrate) shunt (M00027)
C10-C20 isoprenoid biosynthesis, bacteria (M00364)
C10-C20 isoprenoid biosynthesis, archaea (M00365)
Histidine biosynthesis, PRPP => histidine (M00026)
Ornithine biosynthesis, glutamate => ornithine (M00028)
Methionine degradation (M00035)
De novo purine biosynthesis, PRPP + glutamine => IMP (M00048)
Adenine ribonucleotide biosynthesis, IMP => ADP,ATP (M00049)
Guanine ribonucleotide biosynthesis, IMP => GDP,GTP (M00050)
Pyrimidine ribonucleotide biosynthesis, UMP => UDP/UTP,CDP/CTP (M00052)
Polyamine biosynthesis, arginine => ornithine => putrescine (M00134)
Ectoine biosynthesis, aspartate => ectoine (M00033)
Deoxyribonucleotide biosynthesis, ADP/GDP/CDP/UDP => dATP/dGTP/dCTP/dUTP (M00053)
beta-Oxidation, acyl-CoA synthesis (M00086)
Cysteine biosynthesis, homocysteine + serine => cysteine (M00338)
NADH:quinone oxidoreductase, prokaryotes (M00144)
Succinate dehydrogenase, prokaryotes (M00149)
Citrate cycle, first carbon oxidation, oxaloacetate => 2-oxoglutarate (M00010)
Citrate cycle, second carbon oxidation, 2-oxoglutarate => oxaloacetate (M00011)
Glycolysis, core module involving three-carbon compounds (M00002)
Gluconeogenesis, oxaloacetate => fructose-6P (M00003)
Pentose phosphate pathway (Pentose phosphate cycle) (M00004)
PRPP biosynthesis, ribose-5P => PRPP (M00005)
Pentose phosphate pathway, oxidative phase, glucose-6P => ribulose-5P (M00006)
Glycolysis (Embden-Meyerhof pathway), glucose => pyruvate (M00001)
NAD biosynthesis, aspartate => quinolinate => NAD (M00115)
Pantothenate biosynthesis, valine/L-aspartate => pantothenate (M00119)
Pentose phosphate pathway, non-oxidative phase, fructose-6P => ribose-5P (M00007)
Citrate cycle (TCA cycle, Krebs cycle) (M00009)
Proline biosynthesis, glutamate => proline (M00015)
Lysine biosynthesis, succinyl-DAP pathway, aspartate => lysine (M00016)
Threonine biosynthesis, aspartate => homoserine => threonine (M00018)
Coenzyme A biosynthesis, pantothenate => CoA (M00120)
Cobalamin biosynthesis, cobyrinate a,c-diamide => cobalamin (M00122)
Biotin biosynthesis, pimeloyl-ACP/CoA => biotin (M00123)
C5 isoprenoid biosynthesis, non-mevalonate pathway (M00096)
Lycopene biosynthesis, geranylgeranyl-PP => lycopene (M00097)
Assimilatory sulfate reduction, sulfate => H2S (M00176)
Purine degradation, xanthine => urea (M00546)
Cytochrome bc1 complex respiratory unit (M00151)
Cytochrome c oxidase, prokaryotes (M00155)
UDP-Glc biosynthesis, Glc => UDP-Glc (M00549)
Glycine cleavage system (M00621)
Galactose degradation, Leloir pathway, galactose => alpha-D-glucose-1P (M00632)
UDP-Gal biosynthesis, Gal => UDP-Gal (M00554)
Isoleucine biosynthesis, threonine => 2-oxobutanoate => isoleucine (M00570)
F-type ATPase, prokaryotes and chloroplasts (M00157)
Phosphate acetyltransferase-acetate kinase pathway, acetyl-CoA => acetate (M00579)
Leucine biosynthesis, 2-oxoisovalerate => 2-oxoisocaproate (M00432)
CAM (Crassulacean acid metabolism), dark (M00168)
Pyruvate oxidation, pyruvate => acetyl-CoA (M00307)
beta-Oxidation (M00087)
Phosphatidylethanolamine (PE) biosynthesis, PA => PS => PE (M00093)
Arginine biosynthesis, ornithine => arginine (M00844)
Siroheme biosynthesis, glutamyl-tRNA => siroheme (M00846)
Lipoic acid biosynthesis, plants and bacteria, octanoyl-ACP => dihydrolipoyl-E2/H (M00881)
Pyrimidine deoxyribonucleotide biosynthesis, UDP => dTTP (M00938)
Proline degradation, proline => glutamate (M00970)
Proline metabolism (M00972)
Heme biosynthesis, bacteria, glutamyl-tRNA => coproporphyrin III => heme (M00926)
UDP-GlcNAc biosynthesis, prokaryotes, Fru-6P => UDP-GlcNAc (M00909)
Adenine ribonucleotide degradation, AMP => Urate (M00958)
Pyridoxal phosphate biosynthesis, R5P + glyceraldehyde-3P + glutamine => pyridoxal-P (M00916)
Menaquinone biosynthesis, futalosine pathway (M00930)
UDP-MurNAc biosynthesis, Fru-6P => UDP-MurNAc (M00995)
Ornithine-ammonia cycle (M00978)
GDP-Man biosynthesis, Fru-6P => GDP-Man (M01000)
